One subsystem of iCbes, Genome-scale metabolic model of Cladicellulosiruptor bescii (zhanglab/GEM-iCbes), a genome-scale metabolic model of an organism or community that the file does not name: 13 reactions and 10 genes.

reaction | equation | compartment | EC | gene rule | PMID
acetyl-CoA:carbon-dioxide ligase (ADP-forming) | ATP + Acetyl-CoA + HCO3- <-> ADP + Orthophosphate + H+ + Malonyl-CoA | cytosol | 6.4.1.2 | Athe_1316 | -
Malonyl-CoA:[acyl-carrier-protein] S-malonyltransferase | Malonyl-CoA + Acyl-carrier protein <-> CoA + Malonyl-[acyl-carrier protein] | cytosol | 2.3.1.39, 2.3.1.85, 2.3.1.86, 2.3.1.- | Athe_1155 | -
b ketoacyl synthetase Iso C17:0 ACP | 12 NADPH + 12 H+ + 6 H+ + 6 Malonyl-[acyl-carrier protein] + 3-Methylbutanoyl-CoA -> 6 H2O + 12 NADP+ + CoA + 6 CO2 + 5 Acyl-carrier protein + Fatty Acid iso-C17:0 ACP | cytosol | 2.3.1.180, 1.1.1.100, 4.2.1.59, 1.3.1.10, 2.3.1.179 | Athe_1152 and Athe_1157 and Athe_1158 and Athe_0213 and Athe_2047 and Athe_1156 and Athe_1154 | -
b ketoacyl synthetase Anteiso C17:0 ACP | 12 NADPH + 12 H+ + 6 H+ + 6 Malonyl-[acyl-carrier protein] + (S)-2-Methylbutanoyl-CoA -> 6 H2O + 12 NADP+ + CoA + 6 CO2 + 5 Acyl-carrier protein + Fatty Acid anteiso-C17:0 ACP | cytosol | 2.3.1.180, 1.1.1.100, 4.2.1.59, 1.3.1.10, 2.3.1.179 | Athe_1152 and Athe_1157 and Athe_1158 and Athe_0213 and Athe_2047 and Athe_1156 and Athe_1154 | -
b ketoacyl synthetase n C18:0 ACP | 16 NADPH + Acetyl-CoA + 16 H+ + 8 H+ + 8 Malonyl-[acyl-carrier protein] -> 8 H2O + 16 NADP+ + CoA + 8 CO2 + 7 Acyl-carrier protein + Octadecanoyl-[acyl-carrier protein] | cytosol | 2.3.1.180, 1.1.1.100, 4.2.1.59, 1.3.1.10, 2.3.1.179 | Athe_1152 and Athe_1157 and Athe_1158 and Athe_0213 and Athe_2047 and Athe_1156 and Athe_1154 | -
b ketoacyl synthetase n C181 (C18:1omega9c) | 15 NADPH + Acetyl-CoA + 15 H+ + 8 H+ + 8 Malonyl-[acyl-carrier protein] -> 8 H2O + 15 NADP+ + CoA + 8 CO2 + 7 Acyl-carrier protein + Oleoyl-[acyl-carrier protein] | cytosol | 2.3.1.180, 1.1.1.100, 4.2.1.59, 1.3.1.10, 2.3.1.179 | Athe_1152 and Athe_1157 and Athe_1158 and Athe_0213 and Athe_2047 and Athe_1156 and Athe_1154 | -
b ketoacyl synthetase n C181 (C18:1omega7c) | 15 NADPH + Acetyl-CoA + 15 H+ + 8 H+ + 8 Malonyl-[acyl-carrier protein] -> 8 H2O + 15 NADP+ + CoA + 8 CO2 + 7 Acyl-carrier protein + Fatty Acid anteiso-C18:1 omega-7 ACP | cytosol | 2.3.1.180, 1.1.1.100, 4.2.1.59, 1.3.1.10, 2.3.1.179 | Athe_1152 and Athe_1157 and Athe_1158 and Athe_0213 and Athe_2047 and Athe_1156 and Athe_1154 | -
b ketoacyl synthetase Iso C140 3-OH ACP | 9 NADPH + 9 H+ + 5 H+ + 2-Methylpropanoyl-CoA + 5 Malonyl-[acyl-carrier protein] -> 4 H2O + 9 NADP+ + CoA + 5 CO2 + 4 Acyl-carrier protein + Fatty Acid iso-C14:0 3-OH ACP | cytosol | 2.3.1.180, 1.1.1.100, 4.2.1.59, 1.3.1.10, 2.3.1.179 | Athe_1152 and Athe_1157 and Athe_1158 and Athe_0213 and Athe_2047 and Athe_1156 and Athe_1154 | -
b ketoacyl synthetase n C14:0 ACP | 12 NADPH + Acetyl-CoA + 12 H+ + 6 H+ + 6 Malonyl-[acyl-carrier protein] -> 6 H2O + 12 NADP+ + CoA + 6 CO2 + 5 Acyl-carrier protein + Tetradecanoyl-[acp] | cytosol | 2.3.1.180, 1.1.1.100, 4.2.1.59, 1.3.1.10, 2.3.1.179 | Athe_1152 and Athe_1157 and Athe_1158 and Athe_0213 and Athe_2047 and Athe_1156 and Athe_1154 | -
b ketoacyl synthetase Iso C15:0 ACP | 10 NADPH + 10 H+ + 5 H+ + 5 Malonyl-[acyl-carrier protein] + 3-Methylbutanoyl-CoA -> 5 H2O + 10 NADP+ + CoA + 5 CO2 + 4 Acyl-carrier protein + Fatty Acid iso-C15:0-ACP | cytosol | 2.3.1.180, 1.1.1.100, 4.2.1.59, 1.3.1.10, 2.3.1.179 | Athe_1152 and Athe_1157 and Athe_1158 and Athe_0213 and Athe_2047 and Athe_1156 and Athe_1154 | -
b ketoacyl synthetase Iso C16:0 ACP | 12 NADPH + 12 H+ + 6 H+ + 2-Methylpropanoyl-CoA + 6 Malonyl-[acyl-carrier protein] -> 6 H2O + 12 NADP+ + CoA + 6 CO2 + 5 Acyl-carrier protein + Fatty Acid iso-C16:0 ACP | cytosol | 2.3.1.180, 1.1.1.100, 4.2.1.59, 1.3.1.10, 2.3.1.179 | Athe_1152 and Athe_1157 and Athe_1158 and Athe_0213 and Athe_2047 and Athe_1156 and Athe_1154 | -
b ketoacyl synthetase palmitate n C16:0 ACP | 14 NADPH + Acetyl-CoA + 14 H+ + 7 H+ + 7 Malonyl-[acyl-carrier protein] -> 7 H2O + 14 NADP+ + CoA + 7 CO2 + 6 Acyl-carrier protein + Hexadecanoyl-[acp] | cytosol | 2.3.1.180, 1.1.1.100, 4.2.1.59, 1.3.1.10, 2.3.1.179 | Athe_1152 and Athe_1157 and Athe_1158 and Athe_0213 and Athe_2047 and Athe_1156 and Athe_1154 | -
Palmitate:CoA ligase (AMP-forming) | ATP + CoA + Hexadecanoic acid <-> Diphosphate + AMP + Palmitoyl-CoA | cytosol | 6.2.1.3 | Athe_0789 | -

Subsystem: "Fatty acid biosynthesis"